coreModel_gimme (diCenzo-GC/Tn-Core): Purine metabolism
Organism: an organism or community that the file does not name
41 reactions and 25 genes.
The model file names no subsystems; reactions are grouped by the subsystem or pathway that their identifiers have in BiGG, VMH, KEGG or MetaCyc, so a group may be only a fragment of its pathway.

1. ATP:sulfate adenylyltransferase (rxn00379_c0), EC 2.7.7.4
   H+ + ATP + Sulfate ⇌ PPi + APS  (cytosol)
   Genes: (smc00091) or (smc00090)
   Note: PROTEIN_ASSOCIATION:((cysD or nodP1 or nodP2) or (nodQ2 or cysN or nodQ1));KEGG_RID:R00529;PROTEIN_CLASS:2.7.7.4

2. IMP 1,2-hydrolase (decyclizing) (rxn00832_c0), EC 2.1.2.3, 3.5.4.10
   H2O + IMP ⇌ FAICAR  (cytosol)
   Genes: smc04088 and smc04088
   Note: PROTEIN_ASSOCIATION:(purH and purH);KEGG_RID:R01127;PROTEIN_CLASS:3.5.4.10

3. 10-Formyltetrahydrofolate:5'-phosphoribosyl-5-amino-4- (rxn03137_c0), EC 2.1.2.3
   10-Formyltetrahydrofolate + AICAR ⇌ Tetrahydrofolate + FAICAR  (cytosol)
   Genes: smc04088 and smc04088
   Note: PROTEIN_ASSOCIATION:(purH and purH);KEGG_RID:R04560;PROTEIN_CLASS:2.1.2.3

4. 10-Formyltetrahydrofolate:5'-phosphoribosylglycinamide (rxn03004_c0), EC 2.1.2.2
   10-Formyltetrahydrofolate + GAR ⇌ H+ + Tetrahydrofolate + N-Formyl-GAR  (cytosol)
   Genes: smc00614
   Note: PROTEIN_ASSOCIATION:purN;KEGG_RID:R04325;PROTEIN_CLASS:2.1.2.2

5. 5'-Phosphoribosylformylglycinamide:L-glutamine amido-ligase (rxn03084_c0), EC 6.3.5.3
   ATP + H2O + L-Glutamine + N-Formyl-GAR → H+ + ADP + Phosphate + L-Glutamate + 5'-Phosphoribosylformylglycinamidine  (cytosol)
   Genes: smc00494 and smc00488 and smc00493
   Note: PROTEIN_ASSOCIATION:(smc00494 and purL and purQ);KEGG_RID:R04463;PROTEIN_CLASS:6.3.5.3

6. 2-(Formamido)-N1-(5-phosphoribosyl)acetamidine cyclo-ligase (rxn02937_c0), EC 6.3.3.1
   ATP + 5'-Phosphoribosylformylglycinamidine ⇌ H+ + ADP + Phosphate + AIR  (cytosol)
   Genes: smc00615
   Note: PROTEIN_ASSOCIATION:purM;KEGG_RID:R04208;PROTEIN_CLASS:6.3.3.1

7. ATP:AMP phosphotransferase (rxn01127_c0), EC 2.7.4.11, 2.7.4.3
   ATP + dAMP ⇌ ADP + dADP  (cytosol)
   Genes: smc01288
   Note: PROTEIN_ASSOCIATION:adk;KEGG_RID:R01547;PROTEIN_CLASS:2.7.4.3

8. ATP:nucleoside-diphosphate phosphatransferase (rxn00839_c0), EC 2.7.4.6
   ATP + dADP ⇌ ADP + dATP  (cytosol)
   Genes: smc00595
   Note: PROTEIN_ASSOCIATION:ndk;KEGG_RID:R01137;PROTEIN_CLASS:2.7.4.6

9. 2'-Deoxyadenosine 5'-monophosphate phosphohydrolase (rxn01507_c0), EC 3.1.3.5
   H2O + dAMP ⇌ H+ + Phosphate + Deoxyadenosine  (cytosol)
   Genes: smc04018
   Note: PROTEIN_ASSOCIATION:smc04018;KEGG_RID:R02088;PROTEIN_CLASS:3.1.3.5

10. 1-(5-Phosphoribosyl)-5-amino-4-carboxyimidazole:L-aspartate ligase (rxn03147_c0), EC 6.3.2.6
   ATP + 5'-Phosphoribosyl-4-carboxy-5-aminoimidazole + L-Aspartate → 2 H+ + ADP + Phosphate + SAICAR  (cytosol)
   Genes: smc00495
   Note: PROTEIN_ASSOCIATION:purC;KEGG_RID:R04591;PROTEIN_CLASS:6.3.2.6

11. 1-(5'-Phosphoribosyl)-5-amino-4-(N-succinocarboxamide)-imidazole (rxn03136_c0), EC 4.3.2.2
   SAICAR ⇌ Fumarate + AICAR  (cytosol)
   Genes: smc00508
   Note: PROTEIN_ASSOCIATION:purB;KEGG_RID:R04559;PROTEIN_CLASS:4.3.2.2

12. N6-(1,2-Dicarboxyethyl)AMP AMP-lyase (rxn00800_c0), EC 4.3.2.2
   Adenylosuccinate ⇌ Fumarate + AMP  (cytosol)
   Genes: smc00508
   Note: PROTEIN_ASSOCIATION:purB;KEGG_RID:R01083;PROTEIN_CLASS:4.3.2.2

13. ATP:nucleoside-diphosphate phosphatransferase (rxn00515_c0), EC 2.7.4.6
   ATP + IDP ⇌ ADP + ITP  (cytosol)
   Genes: smc00595
   Note: PROTEIN_ASSOCIATION:ndk;KEGG_RID:R00722;PROTEIN_CLASS:2.7.4.6

14. 5-Phosphoribosylamine:pyrophosphate phosphoribosyltransferase (rxn00790_c0), EC 2.4.2.14
   H2O + L-Glutamine + PRPP → PPi + L-Glutamate + 5-Phosphoribosylamine  (cytosol)
   Genes: smc00554
   Note: PROTEIN_ASSOCIATION:purF;KEGG_RID:R01072;PROTEIN_CLASS:2.4.2.14

15. 5-Phospho-D-ribosylamine:glycine ligase (ADP-forming) (rxn02895_c0), EC 6.3.4.13
   Glycine + ATP + 5-Phosphoribosylamine → H+ + ADP + Phosphate + GAR  (cytosol)
   Genes: smc00993
   Note: PROTEIN_ASSOCIATION:purD;KEGG_RID:R04144;PROTEIN_CLASS:6.3.4.13

16. IMP:NAD+ oxidoreductase (rxn00834_c0), EC 1.1.1.205
   H2O + NAD + IMP ⇌ H+ + NADH + XMP  (cytosol)
   Genes: smc00815
   Note: PROTEIN_ASSOCIATION:guaB;KEGG_RID:R01130;PROTEIN_CLASS:1.1.1.205

17. Xanthosine-5'-phosphate:L-glutamine amido-ligase (AMP-forming) (rxn00917_c0), EC 6.3.5.2
   ATP + H2O + L-Glutamine + XMP → H+ + PPi + L-Glutamate + AMP + GMP  (cytosol)
   Genes: smc00394
   Note: PROTEIN_ASSOCIATION:guaA;KEGG_RID:R01231;PROTEIN_CLASS:6.3.5.2

18. ATP:(d)GMP phosphotransferase (rxn00239_c0), EC 2.7.4.8
   ATP + GMP ⇌ ADP + GDP  (cytosol)
   Genes: smb21170
   Note: PROTEIN_ASSOCIATION:(gmk or smb21170);KEGG_RID:R00332;PROTEIN_CLASS:2.7.4.8

19. Guanosine 5'-monophosphate phosphohydrolase (rxn00913_c0), EC 3.1.3.5
   H2O + GMP → H+ + Phosphate + Guanosine  (cytosol)
   Genes: smc04018
   Note: PROTEIN_ASSOCIATION:smc04018;KEGG_RID:R01227;PROTEIN_CLASS:3.1.3.5

20. Guanosine ribohydrolase (rxn01226_c0), EC 3.2.2.1, 3.2.2.8
   H2O + Guanosine ⇌ Guanine + D-Ribose  (cytosol)
   Genes: smc03175
   Note: PROTEIN_ASSOCIATION:(smc03175 or smc01105 or smb21277);KEGG_RID:R01677;PROTEIN_CLASS:3.2.2.8

21. Adenosine ribohydrolase (rxn00927_c0), EC 3.2.2.1, 3.2.2.7, 3.2.2.8
   H2O + Adenosine ⇌ Adenine + D-Ribose  (cytosol)
   Genes: smc03175
   Note: PROTEIN_ASSOCIATION:(smc03175 or smc01105 or smb21277);KEGG_RID:R01245;PROTEIN_CLASS:3.2.2.8

22. Inosine ribohydrolase (rxn01299_c0), EC 3.2.2.1, 3.2.2.2, 3.2.2.8
   H2O + Inosine ⇌ D-Ribose + HYXN  (cytosol)
   Genes: smc03175
   Note: PROTEIN_ASSOCIATION:(smc03175 or smc01105 or smb21277);KEGG_RID:R01770;PROTEIN_CLASS:3.2.2.8

23. Xanthosine ribohydrolase (rxn01545_c0), EC 3.2.2.1, 3.2.2.8
   H2O + Xanthosine ⇌ XAN + D-Ribose  (cytosol)
   Genes: smc03175
   Note: PROTEIN_ASSOCIATION:(smc03175 or smc01105 or smb21277);KEGG_RID:R02143;PROTEIN_CLASS:3.2.2.8

24. XMP:pyrophosphate phosphoribosyltransferase (rxn01544_c0), EC 2.4.2.22, 2.4.2.8
   XAN + PRPP → PPi + XMP  (cytosol)
   Genes: smc00945
   Note: PROTEIN_ASSOCIATION:(hpt or gpt);KEGG_RID:R02142;PROTEIN_CLASS:2.4.2.22

25. Xanthosine 5'-phosphate phosphohydrolase (rxn01961_c0), EC 3.1.3.5
   H2O + XMP → H+ + Phosphate + Xanthosine  (cytosol)
   Genes: smc04018
   Note: PROTEIN_ASSOCIATION:smc04018;KEGG_RID:R02719;PROTEIN_CLASS:3.1.3.5

26. AMP phosphoribohydrolase (rxn00131_c0), EC 3.2.2.4
   H2O + AMP ⇌ Adenine + ribose-5-phosphate  (cytosol)
   Genes: smc02386
   Note: PROTEIN_ASSOCIATION:amn;KEGG_RID:R00182;PROTEIN_CLASS:3.2.2.4

27. GMP:pyrophosphate phosphoribosyltransferase (rxn00915_c0), EC 2.4.2.22, 2.4.2.7, 2.4.2.8
   Guanine + PRPP → PPi + GMP  (cytosol)
   Genes: smc00945
   Note: PROTEIN_ASSOCIATION:(hpt or gpt);KEGG_RID:R01229;PROTEIN_CLASS:2.4.2.7

28. ATP:AMP phosphotransferase (rxn00097_c0), EC 2.7.4.3
   ATP + AMP ⇌ 2 ADP  (cytosol)
   Genes: smc01288
   Note: PROTEIN_ASSOCIATION:adk;KEGG_RID:R00127;PROTEIN_CLASS:2.7.4.3

29. 1-(5-Phospho-D-ribosyl)-5-amino-4-imidazolecarboxylate carboxy-lyase (rxn02938_c0), EC 4.1.1.21
   H+ + 5'-Phosphoribosyl-4-carboxy-5-aminoimidazole → CO2 + AIR  (cytosol)
   Genes: smc04002 or smc04001
   Note: PROTEIN_ASSOCIATION:(purK or purE);KEGG_RID:R04209;PROTEIN_CLASS:4.1.1.21

30. IMP:L-aspartate ligase (GDP-forming) (rxn00838_c0), EC 6.3.4.4
   L-Aspartate + GTP + IMP → 2 H+ + Phosphate + GDP + Adenylosuccinate  (cytosol)
   Genes: smc00643
   Note: PROTEIN_ASSOCIATION:purA;KEGG_RID:R01135;PROTEIN_CLASS:6.3.4.4

31. 2'-Deoxyguanosine 5'-monophosphate phosphohydrolase (rxn01445_c0), EC 3.1.3.5
   H2O + dGMP → H+ + Phosphate + Deoxyguanosine  (cytosol)
   Genes: smc04018
   Note: PROTEIN_ASSOCIATION:smc04018;KEGG_RID:R01968;PROTEIN_CLASS:3.1.3.5

32. ATP:(d)GMP phosphotransferase (rxn01509_c0), EC 2.7.4.12, 2.7.4.8
   ATP + dGMP ⇌ ADP + dGDP  (cytosol)
   Genes: smb21170
   Note: PROTEIN_ASSOCIATION:(gmk or smb21170);KEGG_RID:R02090;PROTEIN_CLASS:2.7.4.8

33. ATP:nucleoside-diphosphate phosphatransferase (rxn01353_c0), EC 2.7.4.6
   ATP + dGDP ⇌ ADP + dGTP  (cytosol)
   Genes: smc00595
   Note: PROTEIN_ASSOCIATION:ndk;KEGG_RID:R01857;PROTEIN_CLASS:2.7.4.6

34. Adenosine 5'-monophosphate phosphohydrolase (rxn00132_c0), EC 3.1.3.5
   H2O + AMP → H+ + Phosphate + Adenosine  (cytosol)
   Genes: smc04018
   Note: PROTEIN_ASSOCIATION:smc04018;KEGG_RID:R00183;PROTEIN_CLASS:3.1.3.5

35. ATP:nucleoside-diphosphate phosphatransferase (rxn00237_c0), EC 2.7.4.6
   ATP + GDP ⇌ ADP + GTP  (cytosol)
   Genes: smc00595
   Note: PROTEIN_ASSOCIATION:ndk;KEGG_RID:R00330;PROTEIN_CLASS:2.7.4.6

36. Inosine 5'-monophosphate phosphohydrolase (rxn00831_c0), EC 3.1.3.5, 3.1.3.99
   H2O + IMP → H+ + Phosphate + Inosine  (cytosol)
   Genes: smc04018
   Note: PROTEIN_ASSOCIATION:smc04018;KEGG_RID:R01126;PROTEIN_CLASS:3.1.3.5

37. ATP phosphohydrolase (protein-secreting) (rxn00062_c0), EC 3.6.1.15, 3.6.1.3, 3.6.1.5
   ATP + H2O → H+ + ADP + Phosphate  (cytosol)
   Genes: unknown gene
   Note: PROTEIN_ASSOCIATION:Unknown;KEGG_RID:R00086;PROTEIN_CLASS:3.6.3.50

38. rxn04457 (rxn04457_c0)
   H+ + 5-Hydroxy-2-oxo-4-ureido-2,5-dihydro-1H-imidazole-5-carboxylate → CO2 + (R)-Allantoin  (cytosol)
   Genes: unknown gene
   Note: PROTEIN_ASSOCIATION:Unknown;KEGG_RID:R06605

39. rxn04456 (rxn04456_c0), EC 4.1.1.-
   H+ + 5-Hydroxy-2-oxo-4-ureido-2,5-dihydro-1H-imidazole-5-carboxylate → CO2 + Allantoin  (cytosol)
   Genes: unknown gene
   Note: PROTEIN_ASSOCIATION:Unknown;KEGG_RID:R06604

40. Ribonucleotide reductase: ADP (rxn05231), EC 1.17.4.1
   ADP + trdrd → H2O + trdox + dADP  (cytosol)
   Genes: smc01237
   Note: PROTEIN_ASSOCIATION:nrdJ;PROTEIN_CLASS:1.17.4.1

41. Ribonucleotide reductase: GDP (rxn05233), EC 1.17.4.1
   trdrd + GDP → H2O + trdox + dGDP  (cytosol)
   Genes: smc01237
   Note: PROTEIN_ASSOCIATION:nrdJ;PROTEIN_CLASS:1.17.4.1